A KEGG organism pathway
Organism: Rhodococcus sp. PBTS 1 (Prokaryotes > Bacteria > Actinomycetota > Rhodococcus) (part 2 of 3)
Projected from a reference pathway through KEGG orthologs, so not all of it need apply to this organism.

Reaction sequence 18 (genes listed for only part of it)
2. L-Glutamine <=> Carbamoyl phosphate. 2 ATP + L-Glutamine + HCO3- + H2O <=> 2 ADP + Orthophosphate + L-Glutamate + Carbamoyl phosphate (R00575, EC 6.3.5.5). Catalysed by carbamoyl-phosphate synthase large subunit: carB_1 (A3Q40_01616); carbamoyl-phosphate synthase small subunit: carA (A3Q40_01615).
3. Carbamoyl phosphate <=> L-Citrulline. Carbamoyl phosphate + L-Ornithine <=> Orthophosphate + L-Citrulline (R01398, EC 2.1.3.3). Catalysed by ornithine carbamoyltransferase: argF (A3Q40_01858).
4. L-Citrulline <=> N-(L-Arginino)succinate. ATP + L-Citrulline + L-Aspartate <=> AMP + Diphosphate + N-(L-Arginino)succinate (R01954, EC 6.3.4.5). Catalysed by argininosuccinate synthase: argG (A3Q40_01856).
5. N-(L-Arginino)succinate <=> L-Arginine. N-(L-Arginino)succinate <=> Fumarate + L-Arginine (R01086, EC 4.3.2.1). Catalysed by argininosuccinate lyase: argH (A3Q40_01855).
6. L-Arginine <=> CO2 + Ammonia. Reaction R13308. No gene is listed for this step.

Reaction sequence 19 (genes listed for only part of it)
1. L-Valine <=> 3-Methyl-2-oxobutanoic acid. Reaction R01214 (ilvE), as in step 5 of reaction sequence 1.
2. 3-Methyl-2-oxobutanoic acid <=> 2-Dehydropantoate. 5,10-Methylenetetrahydrofolate + 3-Methyl-2-oxobutanoic acid + H2O <=> Tetrahydrofolate + 2-Dehydropantoate (R01226, EC 2.1.2.11). Catalysed by 3-methyl-2-oxobutanoate hydroxymethyltransferase: panB (A3Q40_01138).
3. 2-Dehydropantoate <=> (R)-Pantoate. Reaction R02472. No gene is listed for this step.
4. New starting compound: L-Aspartate <=> beta-Alanine. L-Aspartate <=> beta-Alanine + CO2 (R00489, EC 4.1.1.11, 4.1.1.15). Catalysed by aspartate 1-decarboxylase: panD (A3Q40_03257); glutamate decarboxylase: gadA (A3Q40_03783).
5. (R)-Pantoate + beta-Alanine <=> Pantothenate. ATP + (R)-Pantoate + beta-Alanine <=> AMP + Diphosphate + Pantothenate (R02473, EC 6.3.2.1). Catalysed by pantoate--beta-alanine ligase: panC (A3Q40_03258).

Reaction sequence 20
1. Chorismate <=> Prephenate (R01715, EC 5.4.99.5). Catalysed by chorismate mutase: A3Q40_02637.
2. Prephenate <=> Phenylpyruvate. Prephenate <=> Phenylpyruvate + H2O + CO2 (R01373, EC 4.2.1.51). Catalysed by prephenate dehydratase: pheA (A3Q40_03673).
3. Phenylpyruvate <=> L-Phenylalanine. L-Phenylalanine + 2-Oxoglutarate <=> Phenylpyruvate + L-Glutamate (R00694, EC 2.6.1.9). Catalysed by histidinol-phosphate aminotransferase: A3Q40_01127, hisC, pat.

Reaction sequence 21 (genes listed for only part of it)
1. L-Glutamate + L-Cysteine => gamma-L-Glutamyl-L-cysteine. ATP + L-Glutamate + L-Cysteine <=> ADP + Orthophosphate + gamma-L-Glutamyl-L-cysteine (R00894, EC 6.3.2.2). Catalysed by glutamate---cysteine ligase: egtA (A3Q40_02534).
2. New starting compound: L-Histidine => Hercynine. L-Histidine + 3 S-Adenosyl-L-methionine + H+ <=> Hercynine + 3 S-Adenosyl-L-homocysteine (R01169, EC 2.1.1.44). Catalysed by L-histidine Nalpha-methyltransferase: egtD (A3Q40_02531).
3. gamma-L-Glutamyl-L-cysteine + Hercynine => gamma-L-Glutamyl-S-(hercyn-2-yl)-L-cysteine S-oxide. Hercynine + gamma-L-Glutamyl-L-cysteine + Oxygen <=> gamma-L-Glutamyl-S-(hercyn-2-yl)-L-cysteine S-oxide + H2O (R11013, EC 1.14.99.50). Catalysed by gamma-glutamyl hercynylcysteine S-oxide synthase: egtB (A3Q40_02533).
4. gamma-L-Glutamyl-S-(hercyn-2-yl)-L-cysteine S-oxide => S-(Hercyn-2-yl)-L-cysteine S-oxide. gamma-L-Glutamyl-S-(hercyn-2-yl)-L-cysteine S-oxide + H2O <=> S-(Hercyn-2-yl)-L-cysteine S-oxide + L-Glutamate (R11021, EC 3.5.1.118). Catalysed by gamma-glutamyl hercynylcysteine S-oxide hydrolase: egtC (A3Q40_02532).
5. S-(Hercyn-2-yl)-L-cysteine S-oxide => Ergothioneine. Reaction R11023. No gene is listed for this step.

Reaction sequence 22 (genes listed for only part of it)
1. Lycopene <=> gamma-Carotene (R05341, EC 5.5.1.19). Catalysed by lycopene beta-cyclase: crtL (A3Q40_01667).
2. gamma-Carotene <=> beta-Carotene (R03824, EC 5.5.1.19). Catalysed by lycopene beta-cyclase: crtL.
3. beta-Carotene <=> beta-Cryptoxanthin. Reaction R07558. No gene is listed for this step.
4. beta-Cryptoxanthin <=> Zeaxanthin. Reaction R07559. No gene is listed for this step.

Further reactions
7,9,12-Octaketide intermediate 3 <=> Octaketide bicyclic intermediate. 7,9,12-Octaketide intermediate 3 <=> Octaketide bicyclic intermediate + H2O (R09305, EC 4.-.-.-). Catalysed by cyclase: cphA (A3Q40_02982).
OPC8-CoA <=> trans-2-Enoyl-OPC8-CoA. OPC8-CoA + FAD <=> trans-2-Enoyl-OPC8-CoA + FADH2 (R07888, EC 1.3.3.6). Catalysed by acyl-CoA oxidase: acrC_1 (A3Q40_00273).
3-Oxo-OPC8-CoA <=> OPC6-CoA. OPC6-CoA + Acetyl-CoA <=> CoA + 3-Oxo-OPC8-CoA (R07891, EC 2.3.1.16). Catalysed by acetyl-CoA acyltransferase: paaJ (A3Q40_01535).
OPC6-CoA <=> trans-2-Enoyl-OPC6-CoA. OPC6-CoA + FAD <=> trans-2-Enoyl-OPC6-CoA + FADH2 (R07892, EC 1.3.3.6). Catalysed by acyl-CoA oxidase: acrC_1.
3-Oxo-OPC6-CoA <=> OPC4-CoA. OPC4-CoA + Acetyl-CoA <=> CoA + 3-Oxo-OPC6-CoA (R07895, EC 2.3.1.16). Catalysed by acetyl-CoA acyltransferase: paaJ.
OPC4-CoA <=> trans-2-Enoyl-OPC4-CoA. OPC4-CoA + FAD <=> trans-2-Enoyl-OPC4-CoA + FADH2 (R07896, EC 1.3.3.6). Catalysed by acyl-CoA oxidase: acrC_1.
3-Oxo-OPC4-CoA <=> (+)-7-Isojasmonic acid CoA. (+)-7-Isojasmonic acid CoA + Acetyl-CoA <=> CoA + 3-Oxo-OPC4-CoA (R07899, EC 2.3.1.16). Catalysed by acetyl-CoA acyltransferase: paaJ.
Acetyl-CoA <=> Acetoacetyl-CoA. 2 Acetyl-CoA <=> CoA + Acetoacetyl-CoA (R00238, EC 2.3.1.16, 2.3.1.9). Catalysed by acetyl-CoA C-acetyltransferase: fadI (A3Q40_00061), A3Q40_00997, A3Q40_01670, fadA_1 (A3Q40_02406), A3Q40_02412, bktB (A3Q40_03010), fadA_2 (A3Q40_03543), A3Q40_03894; acetyl-CoA acyltransferase: paaJ.
2-Phosphoglycolate <=> Glycolate. 2-Phosphoglycolate + H2O <=> Glycolate + Orthophosphate (R01334, EC 3.1.3.18). Catalysed by phosphoglycolate phosphatase: A3Q40_01126.
Glycolate + Oxygen <=> Glyoxylate + Hydrogen peroxide (R00475, EC 1.1.3.15). Catalysed by glycolate dehydrogenase FAD-linked subunit: A3Q40_00760.
Hydrogen peroxide <=> Oxygen. 2 Hydrogen peroxide <=> Oxygen + 2 H2O (R00009, EC 1.11.1.6). Catalysed by catalase: katA_1 (A3Q40_02432), katA_2 (A3Q40_03497).
Glycine <=> L-Serine. 5,10-Methylenetetrahydrofolate + Glycine + H2O <=> Tetrahydrofolate + L-Serine (R00945, EC 2.1.2.1). Catalysed by glycine hydroxymethyltransferase: glyA1 (A3Q40_02389).
Hydroxypyruvate <=> D-Glycerate. D-Glycerate + NAD+ <=> Hydroxypyruvate + NADH + H+ (R01388, EC 1.1.1.26). Catalysed by glyoxylate reductase: A3Q40_01825.
Glycine <=> Ammonia. Glycine + Tetrahydrofolate + NAD+ <=> 5,10-Methylenetetrahydrofolate + Ammonia + CO2 + NADH + H+ (R01221, EC 1.4.1.27). Catalysed by glycine cleavage system P protein (glycine dehydrogenase): gcvP (A3Q40_01813); dihydrolipoyl dehydrogenase: lpdC (A3Q40_00189); glycine cleavage system T protein (aminomethyltransferase): gcvT_1 (A3Q40_01159); glycine cleavage system H protein: gcvH (A3Q40_01818).
2-Methoxy-6-all-trans-polyprenyl-1,4-benzoquinol <=> 5-Methoxy-2-methyl-3-(all-trans-polyprenyl)benzene-1,4-diol. S-Adenosyl-L-methionine + 2-Methoxy-6-all-trans-polyprenyl-1,4-benzoquinol <=> S-Adenosyl-L-homocysteine + 5-Methoxy-2-methyl-3-(all-trans-polyprenyl)benzene-1,4-diol (R09737, EC 2.1.1.201). Catalysed by demethylmenaquinone methyltransferase / 2-methoxy-6-polyprenyl-1,4-benzoquinol methylase: menG_2.
D-Fructose 6-phosphate <=> D-Mannose 6-phosphate. D-Mannose 6-phosphate <=> D-Fructose 6-phosphate (R00772, EC 5.3.1.8). Catalysed by mannose-6-phosphate isomerase: manA (A3Q40_02028).
D-Mannose 6-phosphate <=> D-Mannose 1-phosphate (R01818, EC 5.4.2.8). Catalysed by phosphomannomutase: algC (A3Q40_02030), A3Q40_02086.
D-Mannose 1-phosphate <=> GDP-mannose. GTP + D-Mannose 1-phosphate <=> Diphosphate + GDP-mannose (R00885, EC 2.7.7.13). Catalysed by mannose-1-phosphate guanylyltransferase: hddC (A3Q40_02037).
Anthranilate <=> Anthraniloyl-CoA. ATP + Anthranilate + CoA <=> AMP + Diphosphate + Anthraniloyl-CoA (R00982, EC 6.2.1.32). Catalysed by 2-aminobenzoate-CoA ligase: bclA (A3Q40_02701).
Anthraniloyl-CoA <=> 2-Methylquinolin-4-ol. Anthraniloyl-CoA + 2 Malonyl-CoA <=> 2-Methylquinolin-4-ol + 3 CO2 + 3 CoA (R12049, EC 2.3.1.-). Catalysed by acyl carrier protein: acpM (A3Q40_01111).
Indoleglycerol phosphate <=> Indole. Indoleglycerol phosphate <=> Indole + D-Glyceraldehyde 3-phosphate (R02340, EC 4.2.1.20). Catalysed by tryptophan synthase alpha chain: trpA; tryptophan synthase beta chain: trpB.
L-Methionine <=> S-Adenosyl-L-methionine. Orthophosphate + Diphosphate + S-Adenosyl-L-methionine <=> ATP + L-Methionine + H2O (R00177, EC 2.5.1.6). Catalysed by S-adenosylmethionine synthetase: metK (A3Q40_01622).
L-4-Hydroxyphenylglycine + L-Arginine + L-Serine <=> Nocardicin G. 5 ATP + 3 L-4-Hydroxyphenylglycine + L-Arginine + L-Serine + H2O <=> 5 AMP + 5 Diphosphate + Nocardicin G + L-4-Hydroxyphenylglycyl-L-arginine (R10880). Catalysed by MbtH protein: A3Q40_03024.
2,7-Dihydroxy-5-methyl-1-naphthoate <=> 2-Hydroxy-7-methoxy-5-methyl-1-naphthoate. S-Adenosyl-L-methionine + 2,7-Dihydroxy-5-methyl-1-naphthoate <=> S-Adenosyl-L-homocysteine + 2-Hydroxy-7-methoxy-5-methyl-1-naphthoate (R10963, EC 2.1.1.303). Catalysed by 2,7-dihydroxy-5-methyl-1-naphthoate 7-O-methyltransferase: rdmB (A3Q40_00430).
delta-Carotene <=> alpha-Carotene (R06962, EC 5.5.1.19). Catalysed by lycopene beta-cyclase: crtL.
Fe-coproporphyrin III <=> Heme. Fe-coproporphyrin III + 2 Hydrogen peroxide <=> Heme + 2 CO2 + 4 H2O (R11522, EC 1.3.98.5). Catalysed by hydrogen peroxide-dependent heme synthase: A3Q40_01541.
L-Arogenate <=> L-Phenylalanine. L-Arogenate <=> L-Phenylalanine + H2O + CO2 (R00691, EC 4.2.1.51). Catalysed by prephenate dehydratase: pheA.
O-Acetyl-L-serine + Hydrogen sulfide <=> L-Cysteine. O-Acetyl-L-serine + Hydrogen sulfide <=> L-Cysteine + Acetate (R00897, EC 2.5.1.47). Catalysed by cysteine synthase: sbnA (A3Q40_03879).
trans,trans-Farnesyl diphosphate <=> di-trans,poly-cis-Undecaprenyl diphosphate. trans,trans-Farnesyl diphosphate + 8 Isopentenyl diphosphate <=> di-trans,poly-cis-Undecaprenyl diphosphate + 8 Diphosphate (R06447, EC 2.5.1.31). Catalysed by undecaprenyl diphosphate synthase: A3Q40_01073.
Acyl-carrier protein + Malonyl-CoA <=> Malonyl-[acyl-carrier protein]. Malonyl-CoA + Acyl-carrier protein <=> CoA + Malonyl-[acyl-carrier protein] (R01626, EC 2.3.1.39). Catalysed by [acyl-carrier-protein] S-malonyltransferase: fabD (A3Q40_01112).
Links Long-chain acyl-[acyl-carrier protein] + Malonyl-[acyl-carrier protein] and Acyl-carrier protein + Long-chain 3-oxoacyl-[acyl-carrier protein]. Long-chain acyl-[acyl-carrier protein] + Malonyl-[acyl-carrier protein] <=> Long-chain 3-oxoacyl-[acyl-carrier protein] + CO2 + Acyl-carrier protein (R13258, EC 2.3.1.293). Catalysed by meromycolic acid 3-oxoacyl-[acyl-carrier protein] synthase I: kasA (A3Q40_01110).
Links Very-long-chain acyl-[acyl-carrier protein] + Malonyl-[acyl-carrier protein] and Acyl-carrier protein + Very-long-chain 3-oxoacyl-[acyl-carrier protein]. Very-long-chain acyl-[acyl-carrier protein] + Malonyl-[acyl-carrier protein] <=> Very-long-chain 3-oxoacyl-[acyl-carrier protein] + CO2 + Acyl-carrier protein (R13262, EC 2.3.1.293). Catalysed by meromycolic acid 3-oxoacyl-[acyl-carrier protein] synthase I: kasA.
Ultra-long-chain mono-unsaturated acyl-[acyl-carrier protein] + Malonyl-[acyl-carrier protein] <=> Ultra-long-chain mono-unsaturated 3-oxo-fatty acyl-[acyl-carrier protein]. Ultra-long-chain mono-unsaturated acyl-[acyl-carrier protein] + Malonyl-[acyl-carrier protein] <=> Ultra-long-chain mono-unsaturated 3-oxo-fatty acyl-[acyl-carrier protein] + CO2 + Acyl-carrier protein (R13266, EC 2.3.1.293). Catalysed by meromycolic acid 3-oxoacyl-[acyl-carrier protein] synthase I: kasA.
Ultra-long-chain mono-unsaturated 3-oxo-fatty acyl-[acyl-carrier protein] <=> Ultra-long-chain mono-unsaturated (3R)-3-hydroxyacyl-[acyl-carrier protein]. Ultra-long-chain mono-unsaturated (3R)-3-hydroxyacyl-[acyl-carrier protein] + NADP+ <=> Ultra-long-chain mono-unsaturated 3-oxo-fatty acyl-[acyl-carrier protein] + NADPH + H+ (R13267, EC 1.1.1.-). Catalysed by meromycolic acid 3-oxoacyl-[acyl-carrier protein] reductase: fabG1_1 (A3Q40_01679).
Ultra-long-chain mono-unsaturated trans-2-enoyl-[acyl-carrier protein] <=> Ultra-long-chain mono-unsaturated acyl-[acyl-carrier protein]. Ultra-long-chain mono-unsaturated acyl-[acyl-carrier protein] + NAD+ <=> Ultra-long-chain mono-unsaturated trans-2-enoyl-[acyl-carrier protein] + NADH + H+ (R13269, EC 1.3.1.118). Catalysed by meromycolic acid enoyl-[acyl-carrier protein] reductase: inhA_1 (A3Q40_01680).
Ultra-long-chain di-unsaturated 3-oxo-fatty acyl-[acyl-carrier protein] <=> Ultra-long-chain di-unsaturated (3R)-3-hydroxyacyl-[acyl-carrier protein]. Ultra-long-chain di-unsaturated (3R)-3-hydroxyacyl-[acyl-carrier protein] + NADP+ <=> Ultra-long-chain di-unsaturated 3-oxo-fatty acyl-[acyl-carrier protein] + NADPH + H+ (R13271, EC 1.1.1.-). Catalysed by meromycolic acid 3-oxoacyl-[acyl-carrier protein] reductase: fabG1_1.
Ultra-long-chain di-unsaturated trans-2-enoyl-[acyl-carrier protein] <=> Ultra-long-chain di-unsaturated acyl-[acyl-carrier protein]. Ultra-long-chain di-unsaturated acyl-[acyl-carrier protein] + NAD+ <=> Ultra-long-chain di-unsaturated trans-2-enoyl-[acyl-carrier protein] + NADH + H+ (R13273, EC 1.3.1.118). Catalysed by meromycolic acid enoyl-[acyl-carrier protein] reductase: inhA_1.
Acetyl-CoA <=> Malonyl-CoA. ATP + Acetyl-CoA + HCO3- <=> ADP + Orthophosphate + Malonyl-CoA (R00742, EC 6.4.1.2). Catalysed by acetyl-CoA carboxylase biotin carboxyl carrier protein: A3Q40_02006; acetyl-CoA/propionyl-CoA/long-chain acyl-CoA carboxylase, biotin carboxylase, biotin carboxyl carrier protein: accC_1 (A3Q40_02064); acetyl-CoA/propionyl-CoA carboxylase carboxyl transferase subunit: accD6 (A3Q40_01109).
Acetaldehyde <=> Acetate. Acetaldehyde + NAD+ + H2O <=> Acetate + NADH + H+ (R00710, EC 1.2.1.3). Catalysed by aldehyde dehydrogenase (NAD+): aldY (A3Q40_02806).
Acetate <=> Acetyl-CoA. ATP + Acetate + CoA <=> AMP + Diphosphate + Acetyl-CoA (R00235, EC 6.2.1.1). Catalysed by acetyl-CoA synthetase: acsA_1 (A3Q40_00952), acsA_4 (A3Q40_03463).
Propanoyl-CoA + Acetyl-CoA <=> 2-Methylacetoacetyl-CoA. Propanoyl-CoA + Acetyl-CoA <=> CoA + 2-Methylacetoacetyl-CoA (R00927, EC 2.3.1.16). Catalysed by acetyl-CoA acyltransferase: paaJ.
cis-beta-D-Glucosyl-2-hydroxycinnamate <=> cis-2-Hydroxycinnamate. cis-beta-D-Glucosyl-2-hydroxycinnamate + H2O <=> cis-2-Hydroxycinnamate + D-Glucose (R04998, EC 3.2.1.21). Catalysed by beta-glucosidase: bglB (A3Q40_02203).
Acetaldehyde <=> Acetate. Acetaldehyde + NADP+ + H2O <=> Acetate + NADPH + H+ (R00711, EC 1.2.1.-). Catalysed by aldehyde dehydrogenase: thcA (A3Q40_00437).
Malonyl-CoA <=> Dodecanoyl-[acyl-carrier protein]. Malonyl-CoA + Acetyl-CoA <=> Dodecanoyl-[acyl-carrier protein] (R11671). Catalysed by 3-oxoacyl-[acyl-carrier protein] reductase: fabG_1 (A3Q40_00003), fabG_2 (A3Q40_00010), fabG_3 (A3Q40_00060), ped (A3Q40_00613), fabG_12 (A3Q40_03958), fabG_13 (A3Q40_03976); [acyl-carrier-protein] S-malonyltransferase: fabD.
Pyruvate <=> Phosphoenolpyruvate. ATP + Pyruvate <=> ADP + Phosphoenolpyruvate (R00200, EC 2.7.1.40). Catalysed by pyruvate kinase: pyk (A3Q40_01907).
Pyruvate <=> Acetyl-CoA. Pyruvate + CoA + NAD+ <=> Acetyl-CoA + CO2 + NADH + H+ (R00209, EC 1.2.1.104). Catalysed by pyruvate dehydrogenase E1 component: aceE_1 (A3Q40_01114), aceE_2 (A3Q40_02464); dihydrolipoyl dehydrogenase: lpdC; pyruvate dehydrogenase E2 component (dihydrolipoyllysine-residue acetyltransferase): dlaT (A3Q40_01156).
Oxaloacetate <=> Phosphoenolpyruvate. GTP + Oxaloacetate <=> GDP + Phosphoenolpyruvate + CO2 (R00431, EC 4.1.1.32). Catalysed by phosphoenolpyruvate carboxykinase (GTP): pckG (A3Q40_00043).
Oxaloacetate <=> Phosphoenolpyruvate. ITP + Oxaloacetate <=> IDP + Phosphoenolpyruvate + CO2 (R00726, EC 4.1.1.32). Catalysed by phosphoenolpyruvate carboxykinase (GTP): pckG.
Sinapyl alcohol <=> Syringyl lignin (R03919, EC 1.11.1.21). Catalysed by catalase-peroxidase: katG (A3Q40_01782).
Dopamine <=> 3,4-Dihydroxyphenylacetaldehyde. Dopamine + H2O + Oxygen <=> 3,4-Dihydroxyphenylacetaldehyde + Ammonia + Hydrogen peroxide (R04300, EC 1.4.3.4). Catalysed by monoamine oxidase: puo (A3Q40_00164).
L-Tyrosine <=> 3-(4-Hydroxyphenyl)pyruvate. L-Tyrosine + 2-Oxoglutarate <=> 3-(4-Hydroxyphenyl)pyruvate + L-Glutamate (R00734, EC 2.6.1.9). Catalysed by histidinol-phosphate aminotransferase: A3Q40_01127, hisC, pat.
Coniferyl alcohol <=> Guaiacyl lignin (R02596, EC 1.11.1.21). Catalysed by catalase-peroxidase: katG.
4-Coumaryl alcohol <=> p-Hydroxyphenyl lignin (R04007, EC 1.11.1.21). Catalysed by catalase-peroxidase: katG.
all-trans-Neurosporene <=> beta-Zeacarotene (R04801, EC 5.5.1.19). Catalysed by lycopene beta-cyclase: crtL.
Isopentenyl diphosphate + Geranyl diphosphate <=> 2-cis,6-trans-Farnesyl diphosphate. Geranyl diphosphate + Isopentenyl diphosphate <=> 2-cis,6-trans-Farnesyl diphosphate + Diphosphate (R08528, EC 2.5.1.68). Catalysed by short-chain Z-isoprenyl diphosphate synthase: uppS (A3Q40_02392).
Dimethylallyl diphosphate <=> tRNA containing 6-isopentenyladenosine. Dimethylallyl diphosphate + tRNA adenine <=> Diphosphate + tRNA containing 6-isopentenyladenosine (R01122, EC 2.5.1.75). Catalysed by tRNA dimethylallyltransferase: miaA (A3Q40_01469).
Dimethylallyl diphosphate <=> 1-Hydroxy-2-methyl-2-butenyl 4-diphosphate. Dimethylallyl diphosphate + 2 Oxidized ferredoxin + H2O <=> 1-Hydroxy-2-methyl-2-butenyl 4-diphosphate + 2 Reduced ferredoxin + 2 H+ (R08210, EC 1.17.7.4). Catalysed by 4-hydroxy-3-methylbut-2-en-1-yl diphosphate reductase: ispH1.
Menaquinone <=> Menaquinol. Menaquinone + H+ + NADH <=> Menaquinol + NAD+ (R02964, EC 1.6.5.2). Catalysed by NAD(P)H dehydrogenase (quinone): ywrO (A3Q40_01771); NAD(P)H dehydrogenase (quinone): A3Q40_03800; NAD(P)H dehydrogenase (quinone): qorB_1 (A3Q40_00617), qorB_3 (A3Q40_03182).
6-Amino-6-deoxyfutalosine <=> Futalosine. 6-Amino-6-deoxyfutalosine + H2O <=> Futalosine + Ammonia (R10695, EC 3.5.4.40). Catalysed by aminodeoxyfutalosine deaminase: A3Q40_03062.
2,3-Dihydroxybenzoate <=> Enterochelin. 6 ATP + 3 2,3-Dihydroxybenzoate + 3 L-Serine <=> Enterochelin + 6 AMP + 6 Diphosphate (R07644, EC 6.3.2.14). Catalysed by enterobactin synthetase component D / holo-[acyl-carrier protein] synthase: npt (A3Q40_01420).
Phylloquinol <=> Phylloquinone. Phylloquinone + NADH + H+ <=> Phylloquinol + NAD+ (R03816, EC 1.6.5.2). Catalysed by NAD(P)H dehydrogenase (quinone): ywrO; NAD(P)H dehydrogenase (quinone): A3Q40_03800; NAD(P)H dehydrogenase (quinone): qorB_1, qorB_3.
Diacetyl <=> (S)-Acetoin. Diacetyl + NADH + H+ <=> (S)-Acetoin + NAD+ (R09078, EC 1.1.1.304). Catalysed by meso-butanediol dehydrogenase / (S,S)-butanediol dehydrogenase / diacetyl reductase: budC_1 (A3Q40_01822); meso-butanediol dehydrogenase / (S,S)-butanediol dehydrogenase / diacetyl reductase: fabG_9 (A3Q40_02924).
L-Valine <=> 3-Methyl-2-oxobutanoic acid. L-Valine + Pyruvate <=> 3-Methyl-2-oxobutanoic acid + L-Alanine (R01215, EC 2.6.1.66). Catalysed by alanine-synthesizing transaminase: aspC_2 (A3Q40_03061).
2-Oxoglutarate <=> Succinyl-CoA. 2-Oxoglutarate + CoA + NAD+ <=> Succinyl-CoA + CO2 + NADH + H+ (R08549, EC 1.2.1.105). Catalysed by dihydrolipoyl dehydrogenase: lpdC; multifunctional 2-oxoglutarate metabolism enzyme: kgd (A3Q40_02271).
L-Glutamate <=> 2-Oxoglutarate. 2 L-Glutamate + NADP+ <=> L-Glutamine + 2-Oxoglutarate + NADPH + H+ (R00114, EC 1.4.1.13). Catalysed by glutamate synthase (NADPH) large chain: gltB (A3Q40_03731); glutamate synthase (NADPH) small chain: gltD (A3Q40_03730).
L-Glutamate <=> L-Glutamyl 5-phosphate. ATP + L-Glutamate <=> ADP + L-Glutamyl 5-phosphate (R00239, EC 2.7.2.11). Catalysed by glutamate 5-kinase: proB (A3Q40_01014).
L-Glutamate <=> N-Acetyl-L-glutamate. Acetyl-CoA + L-Glutamate <=> CoA + N-Acetyl-L-glutamate (R00259, EC 2.3.1.1). Catalysed by amino-acid N-acetyltransferase: argA (A3Q40_01451); glutamate N-acetyltransferase / amino-acid N-acetyltransferase: argJ (A3Q40_01861); N-acetylglutamate synthase: A3Q40_00113.
N-Acetyl-L-glutamate <=> N-Acetyl-L-glutamate 5-phosphate. ATP + N-Acetyl-L-glutamate <=> ADP + N-Acetyl-L-glutamate 5-phosphate (R02649, EC 2.7.2.8). Catalysed by acetylglutamate kinase: argB (A3Q40_01860).
L-Glutamate + L-Aspartate 4-semialdehyde <=> 2-Oxoglutarate + L-2,4-Diaminobutanoate (R06977, EC 2.6.1.76). Catalysed by diaminobutyrate-2-oxoglutarate transaminase: ectB (A3Q40_01018).
Uroporphyrinogen I <=> Coproporphyrinogen I. Uroporphyrinogen I <=> Coproporphyrinogen I + 4 CO2 (R04972, EC 4.1.1.37). Catalysed by uroporphyrinogen decarboxylase: hemE.
Coproporphyrinogen III <=> Coproporphyrin III. Coproporphyrinogen III + 3 Oxygen <=> Coproporphyrin III + 3 Hydrogen peroxide (R04178, EC 1.3.3.15). Catalysed by protoporphyrinogen/coproporphyrinogen III oxidase: hemY.
Protoporphyrin <=> Magnesium protoporphyrin. ATP + Protoporphyrin + Magnesium cation + H2O <=> ADP + Orthophosphate + Magnesium protoporphyrin + 2 H+ (R03877, EC 6.6.1.1). Catalysed by magnesium chelatase subunit D: bchI_1 (A3Q40_01400); magnesium chelatase subunit I: bchI_2 (A3Q40_02621).
Heme <=> Heme O. Heme + H2O + trans,trans-Farnesyl diphosphate <=> Heme O + Diphosphate (R07411, EC 2.5.1.141). Catalysed by heme o synthase: ctaB (A3Q40_01648).
Heme O <=> Heme A. Heme O + H2O + 2 Acceptor <=> Heme A + 2 Reduced acceptor (R07412, EC 1.17.99.9). Catalysed by heme a synthase: ctaA (A3Q40_01651).
3-Phospho-D-glycerate <=> 3-Phospho-D-glyceroyl phosphate. ATP + 3-Phospho-D-glycerate <=> ADP + 3-Phospho-D-glyceroyl phosphate (R01512, EC 2.7.2.3). Catalysed by phosphoglycerate kinase: pgk (A3Q40_01639).
3-Phospho-D-glycerate <=> 3-Phosphonooxypyruvate. 3-Phospho-D-glycerate + NAD+ <=> 3-Phosphonooxypyruvate + NADH + H+ (R01513, EC 1.1.1.95). Catalysed by D-3-phosphoglycerate dehydrogenase / 2-oxoglutarate reductase: serA (A3Q40_01305).
L-Serine <=> Pyruvate. L-Serine <=> Pyruvate + Ammonia (R00220, EC 4.3.1.19). Catalysed by threonine dehydratase: ilvA (A3Q40_01244), tdcB (A3Q40_02402).
L-Serine <=> O-Phospho-L-serine. O-Phospho-L-serine + H2O <=> L-Serine + Orthophosphate (R00582, EC 3.1.3.3). Catalysed by phosphoserine phosphatase: serB_2 (A3Q40_01273).
O-Phospho-L-serine <=> 3-Phosphonooxypyruvate. O-Phospho-L-serine + 2-Oxoglutarate <=> 3-Phosphonooxypyruvate + L-Glutamate (R04173, EC 2.6.1.52). Catalysed by phosphoserine aminotransferase: serC (A3Q40_02734).
L-Serine <=> L-Cysteine. L-Serine + Hydrogen sulfide <=> L-Cysteine + H2O (R00891, EC 4.2.1.22). Catalysed by cystathionine beta-synthase: cbs (A3Q40_02404).
L-Serine <=> L-Cystathionine. L-Serine + L-Homocysteine <=> L-Cystathionine + H2O (R01290, EC 4.2.1.22). Catalysed by cystathionine beta-synthase: cbs.
L-Homocysteine <=> L-Methionine. 5-Methyltetrahydrofolate + L-Homocysteine <=> Tetrahydrofolate + L-Methionine (R00946, EC 2.1.1.13). Catalysed by 5-methyltetrahydrofolate--homocysteine methyltransferase: metH (A3Q40_01714).
2-(2'-Methylthio)ethylmalic acid <=> 3-(2'-Methylthio)ethylmalic acid (R08620, EC 4.2.1.170). Catalysed by 3-isopropylmalate/(R)-2-methylmalate dehydratase large subunit: leuC, hacA.
2-Oxo-5-methylthiopentanoic acid <=> Homomethionine. 2-Oxo-5-methylthiopentanoic acid + L-Amino acid <=> Homomethionine + 2-Oxo acid (R08622, EC 2.6.1.-). Catalysed by branched-chain amino acid aminotransferase: ilvE.
D-Glycerate <=> 2-Phospho-D-glycerate. D-Glycerate + ATP <=> 2-Phospho-D-glycerate + ADP (R08572, EC 2.7.1.165). Catalysed by glycerate 2-kinase: garK (A3Q40_00654).
2-Phospho-D-glycerate <=> Phosphoenolpyruvate. 2-Phospho-D-glycerate <=> Phosphoenolpyruvate + H2O (R00658, EC 4.2.1.11). Catalysed by enolase 1/2/3: eno (A3Q40_02519).
2-Phospho-D-glycerate <=> 3-Phospho-D-glycerate (R01518, EC 5.4.2.11). Catalysed by 2,3-bisphosphoglycerate-dependent phosphoglycerate mutase: gpmA_1 (A3Q40_00243).
Ammonia <=> L-Glutamine. L-Glutamine + H2O <=> L-Glutamate + Ammonia (R00256, EC 3.5.1.2, 6.3.5.5). Catalysed by glutaminase: glsA1 (A3Q40_00532), glsA (A3Q40_01531); carbamoyl-phosphate synthase large subunit: carB_1; carbamoyl-phosphate synthase small subunit: carA; phosphoribosylformylglycinamidine synthase subunit PurQ / glutaminase: purQ (A3Q40_02826).
L-Proline <=> (S)-1-Pyrroline-5-carboxylate. L-Proline + NAD+ <=> (S)-1-Pyrroline-5-carboxylate + NADH + H+ (R01248, EC 1.5.1.2). Catalysed by pyrroline-5-carboxylate reductase: proC (A3Q40_00251).
L-Proline <=> (S)-1-Pyrroline-5-carboxylate. L-Proline + NADP+ <=> (S)-1-Pyrroline-5-carboxylate + NADPH + H+ (R01251, EC 1.5.1.2). Catalysed by pyrroline-5-carboxylate reductase: proC.
L-Proline <=> (S)-1-Pyrroline-5-carboxylate. L-Proline + Quinone <=> (S)-1-Pyrroline-5-carboxylate + Hydroquinone (R01253, EC 1.5.5.2). Catalysed by proline dehydrogenase: fadM (A3Q40_02861).
ATP + Glycerol <=> ADP + sn-Glycerol 3-phosphate (R00847, EC 2.7.1.30). Catalysed by glycerol kinase: glpK (A3Q40_00594).
Links sn-Glycerol 3-phosphate and Glycerol. sn-Glycerol 3-phosphate + H2O <=> Glycerol + Orthophosphate (R00841, EC 3.1.3.21). Catalysed by glycerol-1-phosphatase: yutF (A3Q40_01846).
Links D-Glyceraldehyde and D-Glycerate. D-Glyceraldehyde + NAD+ + H2O <=> D-Glycerate + NADH + H+ (R01752, EC 1.2.1.3). Catalysed by aldehyde dehydrogenase (NAD+): aldY.
CDP-diacylglycerol <=> Phosphatidylserine. CDP-diacylglycerol + L-Serine <=> CMP + Phosphatidylserine (R01800, EC 2.7.8.8). Catalysed by CDP-diacylglycerol---serine O-phosphatidyltransferase: A3Q40_00128.
Phosphatidylserine <=> Phosphatidylethanolamine. Phosphatidylserine <=> Phosphatidylethanolamine + CO2 (R02055, EC 4.1.1.65). Catalysed by phosphatidylserine decarboxylase: psd_1 (A3Q40_00129), psd_2 (A3Q40_01663).
Phosphatidate <=> CDP-diacylglycerol. CTP + Phosphatidate <=> Diphosphate + CDP-diacylglycerol (R01799, EC 2.7.7.41). Catalysed by phosphatidate cytidylyltransferase: cdsA (A3Q40_01377).
Phosphatidate <=> 1-Acyl-sn-glycerol 3-phosphate. Phosphatidate + CoA <=> 1-Acyl-sn-glycerol 3-phosphate + Acyl-CoA (R02241, EC 2.3.1.51). Catalysed by 1-acyl-sn-glycerol-3-phosphate acyltransferase: plsC_1 (A3Q40_01189).
Links Triacylglycerol and 1,2-Diacyl-sn-glycerol. Triacylglycerol + CoA <=> 1,2-Diacyl-sn-glycerol + Acyl-CoA (R02251, EC 2.3.1.20). Catalysed by wax synthase / diacylglycerol O-acyltransferase: tgs3 (A3Q40_02016), tgs2 (A3Q40_02555); diacylglycerol O-acyltransferase / trehalose O-mycolyltransferase / mycolyltransferase Ag85: fbpC (A3Q40_00461), fbpA_1 (A3Q40_00508), fbpB (A3Q40_03644).
ADP <=> ATP. ATP + NDP <=> ADP + Nucleoside triphosphate (R00331, EC 2.7.4.6). Catalysed by nucleoside-diphosphate kinase: ndkA (A3Q40_01009).
L-Glutamate 5-semialdehyde <=> L-Glutamyl 5-phosphate. L-Glutamate 5-semialdehyde + Orthophosphate + NADP+ <=> L-Glutamyl 5-phosphate + NADPH + H+ (R03313, EC 1.2.1.41). Catalysed by glutamate-5-semialdehyde dehydrogenase: proA_1 (A3Q40_01028).
N-Acetyl-L-glutamate 5-semialdehyde <=> N-Acetyl-L-glutamate 5-phosphate. N-Acetyl-L-glutamate 5-semialdehyde + Orthophosphate + NADP+ <=> N-Acetyl-L-glutamate 5-phosphate + NADPH + H+ (R03443, EC 1.2.1.38). Catalysed by N-acetyl-gamma-glutamyl-phosphate reductase: argC (A3Q40_01862).
sn-Glycerol 3-phosphate <=> Glycerone phosphate. sn-Glycerol 3-phosphate + NAD+ <=> Glycerone phosphate + NADH + H+ (R00842, EC 1.1.1.94). Catalysed by glycerol-3-phosphate dehydrogenase (NAD(P)+): gpsA (A3Q40_01320).
sn-Glycerol 3-phosphate <=> Glycerone phosphate. sn-Glycerol 3-phosphate + NADP+ <=> Glycerone phosphate + NADPH + H+ (R00844, EC 1.1.1.94). Catalysed by glycerol-3-phosphate dehydrogenase (NAD(P)+): gpsA.
sn-Glycerol 3-phosphate <=> Glycerone phosphate. sn-Glycerol 3-phosphate + FAD <=> Glycerone phosphate + FADH2 (R00848, EC 1.1.5.3). Catalysed by glycerol-3-phosphate dehydrogenase: glpD2 (A3Q40_00595).
sn-Glycerol 3-phosphate <=> 1-Acyl-sn-glycerol 3-phosphate. sn-Glycerol 3-phosphate + Acyl-CoA <=> 1-Acyl-sn-glycerol 3-phosphate + CoA (R00851, EC 2.3.1.15). Catalysed by glycerol-3-phosphate O-acyltransferase: plsB1 (A3Q40_03926).
D-Ribulose 5-phosphate <=> D-Xylulose 5-phosphate (R01529, EC 5.1.3.1). Catalysed by ribulose-phosphate 3-epimerase: rpe (A3Q40_01627).

Name of this pathway: Biosynthesis of secondary metabolites - Rhodococcus sp. PBTS 1
KEGG pathway rhu01110
